Biosynthesis of amino acids - Mucilaginibacter mali
KEGG pathway mmab01230
Organism: Mucilaginibacter mali (Prokaryotes > Bacteria > Bacteroidota > Mucilaginibacter)
The steps and any description are KEGG's general ones. This genome's genes are matched to them by orthology.
Class: Pathway map

This map presents a modular architecture of the biosynthesis pathways of twenty amino acids, which may be viewed as consisting of the core part and its extensions. The core part is the KEGG module for conversion of three-carbon compounds from glyceraldehyde-3P to pyruvate, together with the pathways around serine and glycine. This KEGG module is the most conserved one in the KEGG MODULE database and is found in almost all the completely sequenced genomes. The extensions are the pathways containing the reaction modules RM001, RM033, RM032, and RM002 for biosynthesis of branched-chain amino acids (left) and basic amino acids (bottom), and the pathways for biosynthesis of histidine and aromatic amino acids (top right). It is interesting to note that the so-called essential amino acids that cannot be synthesized in human and other organisms generally appear in these extensions. Furthermore, the bottom extension of basic amino acids appears to be most divergent containing multiple pathways for lysine biosynthesis and multiple gene sets for arginine biosynthesis.

Valine/isoleucine biosynthesis, pyruvate => valine / 2-oxobutanoate => isoleucine (module M00019, complete in this genome)
(1) Pyruvate => (S)-2-Acetolactate. (S)-2-Acetolactate + CO2 <=> 2 Pyruvate (R00226, EC 2.2.1.6). Catalysed by acetolactate synthase I/II/III large subunit: ilvB (HQ865_05185), HQ865_17525; acetolactate synthase I/III small subunit: ilvN (HQ865_05180), HQ865_23510.
(2) (S)-2-Acetolactate <=> 3-Hydroxy-3-methyl-2-oxobutanoic acid (R05071, EC 1.1.1.86). Catalysed by ketol-acid reductoisomerase: ilvC (HQ865_05175).
(3) 3-Hydroxy-3-methyl-2-oxobutanoic acid => (R)-2,3-Dihydroxy-3-methylbutanoate. (R)-2,3-Dihydroxy-3-methylbutanoate + NADP+ <=> 3-Hydroxy-3-methyl-2-oxobutanoic acid + NADPH + H+ (R04440, EC 1.1.1.86). Catalysed by ketol-acid reductoisomerase: ilvC.
  Alternative to steps 2-3: (S)-2-Acetolactate => (R)-2,3-Dihydroxy-3-methylbutanoate. (R)-2,3-Dihydroxy-3-methylbutanoate + NADP+ <=> (S)-2-Acetolactate + NADPH + H+ (R04439, EC 1.1.1.86). Catalysed by ketol-acid reductoisomerase: ilvC.
(4) (R)-2,3-Dihydroxy-3-methylbutanoate => 3-Methyl-2-oxobutanoic acid. (R)-2,3-Dihydroxy-3-methylbutanoate <=> 3-Methyl-2-oxobutanoic acid + H2O (R04441, EC 4.2.1.9). Catalysed by dihydroxy-acid dehydratase: ilvD (HQ865_05190).
(5) 3-Methyl-2-oxobutanoic acid <=> L-Valine. L-Valine + 2-Oxoglutarate <=> 3-Methyl-2-oxobutanoic acid + L-Glutamate (R01214, EC 2.6.1.42). Catalysed by branched-chain amino acid aminotransferase: HQ865_04990, HQ865_18300.
(6) New starting compound: 2-Oxobutanoate => (S)-2-Aceto-2-hydroxybutanoate. Pyruvate + 2-Oxobutanoate <=> (S)-2-Aceto-2-hydroxybutanoate + CO2 (R08648, EC 2.2.1.6). Catalysed by acetolactate synthase I/II/III large subunit: ilvB, HQ865_17525; acetolactate synthase I/III small subunit: ilvN, HQ865_23510.
(7) (S)-2-Aceto-2-hydroxybutanoate <=> (R)-3-Hydroxy-3-methyl-2-oxopentanoate (R05069, EC 1.1.1.86). Catalysed by ketol-acid reductoisomerase: ilvC.
(8) (R)-3-Hydroxy-3-methyl-2-oxopentanoate => (R)-2,3-Dihydroxy-3-methylpentanoate. (R)-2,3-Dihydroxy-3-methylpentanoate + NADP+ <=> (R)-3-Hydroxy-3-methyl-2-oxopentanoate + NADPH + H+ (R05068, EC 1.1.1.86). Catalysed by ketol-acid reductoisomerase: ilvC.
(9) (R)-2,3-Dihydroxy-3-methylpentanoate => (S)-3-Methyl-2-oxopentanoic acid. (R)-2,3-Dihydroxy-3-methylpentanoate <=> (S)-3-Methyl-2-oxopentanoic acid + H2O (R05070, EC 4.2.1.9). Catalysed by dihydroxy-acid dehydratase: ilvD.
(10) (S)-3-Methyl-2-oxopentanoic acid <=> L-Isoleucine. L-Isoleucine + 2-Oxoglutarate <=> (S)-3-Methyl-2-oxopentanoic acid + L-Glutamate (R02199, EC 2.6.1.42). Catalysed by branched-chain amino acid aminotransferase: HQ865_04990, HQ865_18300.

Histidine biosynthesis, PRPP => histidine (module M00026, complete in this genome)
(1) 5-Phospho-alpha-D-ribose 1-diphosphate => 1-(5-Phospho-D-ribosyl)-ATP. 1-(5-Phospho-D-ribosyl)-ATP + Diphosphate <=> ATP + 5-Phospho-alpha-D-ribose 1-diphosphate (R01071, EC 2.4.2.17). Catalysed by ATP phosphoribosyltransferase: HQ865_06910.
(2) 1-(5-Phospho-D-ribosyl)-ATP => Phosphoribosyl-AMP. 1-(5-Phospho-D-ribosyl)-ATP + H2O <=> Phosphoribosyl-AMP + Diphosphate (R04035, EC 3.6.1.31). Catalysed by phosphoribosyl-AMP cyclohydrolase / phosphoribosyl-ATP pyrophosphohydrolase: HQ865_06870.
(3) Phosphoribosyl-AMP => 5-(5-Phospho-D-ribosylaminoformimino)-1-(5-phosphoribosyl)-imidazole-4-carboxamide. Phosphoribosyl-AMP + H2O <=> 5-(5-Phospho-D-ribosylaminoformimino)-1-(5-phosphoribosyl)-imidazole-4-carboxamide (R04037, EC 3.5.4.19). Catalysed by phosphoribosyl-AMP cyclohydrolase / phosphoribosyl-ATP pyrophosphohydrolase: HQ865_06870.
(4) 5-(5-Phospho-D-ribosylaminoformimino)-1-(5-phosphoribosyl)-imidazole-4-carboxamide <=> N-(5'-Phospho-D-1'-ribulosylformimino)-5-amino-1-(5''-phospho-D-ribosyl)-4-imidazolecarboxamide (R04640, EC 5.3.1.16). Catalysed by phosphoribosylformimino-5-aminoimidazole carboxamide ribotide isomerase: HQ865_06885.
(5) N-(5'-Phospho-D-1'-ribulosylformimino)-5-amino-1-(5''-phospho-D-ribosyl)-4-imidazolecarboxamide => D-erythro-1-(Imidazol-4-yl)glycerol 3-phosphate. N-(5'-Phospho-D-1'-ribulosylformimino)-5-amino-1-(5''-phospho-D-ribosyl)-4-imidazolecarboxamide + L-Glutamine <=> D-erythro-1-(Imidazol-4-yl)glycerol 3-phosphate + 1-(5'-Phosphoribosyl)-5-amino-4-imidazolecarboxamide + L-Glutamate (R04558, EC 4.3.2.10). Catalysed by imidazole glycerol-phosphate synthase subunit HisF: hisF (HQ865_06880); imidazole glycerol-phosphate synthase subunit HisH: hisH (HQ865_06890).
(6) D-erythro-1-(Imidazol-4-yl)glycerol 3-phosphate => 3-(Imidazol-4-yl)-2-oxopropyl phosphate. D-erythro-1-(Imidazol-4-yl)glycerol 3-phosphate <=> 3-(Imidazol-4-yl)-2-oxopropyl phosphate + H2O (R03457, EC 4.2.1.19). Catalysed by imidazoleglycerol-phosphate dehydratase / histidinol-phosphatase: hisB (HQ865_06895).
(7) 3-(Imidazol-4-yl)-2-oxopropyl phosphate => L-Histidinol phosphate. L-Histidinol phosphate + 2-Oxoglutarate <=> 3-(Imidazol-4-yl)-2-oxopropyl phosphate + L-Glutamate (R03243, EC 2.6.1.9). Catalysed by histidinol-phosphate aminotransferase: hisC (HQ865_06900), HQ865_09580.
(8) L-Histidinol phosphate => L-Histidinol. L-Histidinol phosphate + H2O <=> L-Histidinol + Orthophosphate (R03013, EC 3.1.3.15). Catalysed by imidazoleglycerol-phosphate dehydratase / histidinol-phosphatase: hisB.
(9) L-Histidinol => L-Histidinal. L-Histidinol + NAD+ <=> L-Histidinal + NADH + H+ (R03012, EC 1.1.1.23). Catalysed by histidinol dehydrogenase: hisD (HQ865_06905).
(10) L-Histidinal => L-Histidine. L-Histidinal + H2O + NAD+ <=> L-Histidine + NADH + H+ (R01163, EC 1.1.1.23). Catalysed by histidinol dehydrogenase: hisD.

Tryptophan biosynthesis, chorismate => tryptophan (module M00023, complete in this genome)
(1) Chorismate => Anthranilate. Chorismate + Ammonia <=> Anthranilate + Pyruvate + H2O (R00985, EC 4.1.3.27). Catalysed by anthranilate synthase component I: HQ865_21630; anthranilate synthase component II: HQ865_21625. Alternatively: Chorismate + L-Glutamine <=> Anthranilate + Pyruvate + L-Glutamate (R00986, EC 4.1.3.27). Catalysed by anthranilate synthase component I: HQ865_21630; anthranilate synthase component II: HQ865_21625.
(2) Anthranilate => N-(5-Phospho-D-ribosyl)anthranilate. N-(5-Phospho-D-ribosyl)anthranilate + Diphosphate <=> Anthranilate + 5-Phospho-alpha-D-ribose 1-diphosphate (R01073, EC 2.4.2.18). Catalysed by anthranilate phosphoribosyltransferase: trpD (HQ865_12100).
(3) N-(5-Phospho-D-ribosyl)anthranilate <=> 1-(2-Carboxyphenylamino)-1-deoxy-D-ribulose 5-phosphate (R03509, EC 5.3.1.24). Catalysed by phosphoribosylanthranilate isomerase: HQ865_12095.
(4) 1-(2-Carboxyphenylamino)-1-deoxy-D-ribulose 5-phosphate => Indoleglycerol phosphate. 1-(2-Carboxyphenylamino)-1-deoxy-D-ribulose 5-phosphate <=> Indoleglycerol phosphate + CO2 + H2O (R03508, EC 4.1.1.48). Catalysed by indole-3-glycerol phosphate synthase: trpC (HQ865_21620).
(5) Indoleglycerol phosphate => L-Tryptophan. L-Serine + Indoleglycerol phosphate <=> L-Tryptophan + D-Glyceraldehyde 3-phosphate + H2O (R02722, EC 4.2.1.20). Catalysed by tryptophan synthase alpha chain: HQ865_12085; tryptophan synthase beta chain: trpB (HQ865_12090).

Glycolysis, core module involving three-carbon compounds (module M00002, complete in this genome)
(1) Glycerone phosphate <=> D-Glyceraldehyde 3-phosphate. D-Glyceraldehyde 3-phosphate <=> Glycerone phosphate (R01015, EC 5.3.1.1). Catalysed by triosephosphate isomerase (TIM): HQ865_14280.
(2) D-Glyceraldehyde 3-phosphate <=> 3-Phospho-D-glyceroyl phosphate. D-Glyceraldehyde 3-phosphate + Orthophosphate + NAD+ <=> 3-Phospho-D-glyceroyl phosphate + NADH + H+ (R01061, EC 1.2.1.12). Catalysed by glyceraldehyde 3-phosphate dehydrogenase (phosphorylating): gap (HQ865_11590), gap (HQ865_11865).
(3) 3-Phospho-D-glyceroyl phosphate <=> 3-Phospho-D-glycerate. ATP + 3-Phospho-D-glycerate <=> ADP + 3-Phospho-D-glyceroyl phosphate (R01512, EC 2.7.2.3). Catalysed by phosphoglycerate kinase: HQ865_11855.
(4) 3-Phospho-D-glycerate <=> 2-Phospho-D-glycerate. 2-Phospho-D-glycerate <=> 3-Phospho-D-glycerate (R01518, EC 5.4.2.11, 5.4.2.12). Catalysed by 2,3-bisphosphoglycerate-dependent phosphoglycerate mutase: gpmA (HQ865_09770); 2,3-bisphosphoglycerate-independent phosphoglycerate mutase: HQ865_06055.
(5) 2-Phospho-D-glycerate <=> Phosphoenolpyruvate. 2-Phospho-D-glycerate <=> Phosphoenolpyruvate + H2O (R00658, EC 4.2.1.11). Catalysed by enolase 1/2/3: eno (HQ865_00610).
(6) Phosphoenolpyruvate => Pyruvate. ATP + Pyruvate <=> ADP + Phosphoenolpyruvate (R00200, EC 2.7.1.40). Catalysed by pyruvate kinase: pyk (HQ865_19440).

Threonine biosynthesis, aspartate => homoserine => threonine (module M00018, complete in this genome)
(1) L-Aspartate => 4-Phospho-L-aspartate. ATP + L-Aspartate <=> ADP + 4-Phospho-L-aspartate (R00480, EC 2.7.2.4). Catalysed by aspartate kinase: HQ865_07980, HQ865_10325; bifunctional aspartokinase / homoserine dehydrogenase 1: thrA (HQ865_24035).
(2) 4-Phospho-L-aspartate => L-Aspartate 4-semialdehyde. L-Aspartate 4-semialdehyde + Orthophosphate + NADP+ <=> 4-Phospho-L-aspartate + NADPH + H+ (R02291, EC 1.2.1.11). Catalysed by aspartate-semialdehyde dehydrogenase: HQ865_19880.
(3) L-Aspartate 4-semialdehyde => L-Homoserine. L-Homoserine + NAD+ <=> L-Aspartate 4-semialdehyde + NADH + H+ (R01773, EC 1.1.1.3). Catalysed by homoserine dehydrogenase: HQ865_09390; bifunctional aspartokinase / homoserine dehydrogenase 1: thrA. Alternatively: L-Homoserine + NADP+ <=> L-Aspartate 4-semialdehyde + NADPH + H+ (R01775, EC 1.1.1.3). Catalysed by homoserine dehydrogenase: HQ865_09390; bifunctional aspartokinase / homoserine dehydrogenase 1: thrA.
(4) L-Homoserine => O-Phospho-L-homoserine. ATP + L-Homoserine <=> ADP + O-Phospho-L-homoserine (R01771, EC 2.7.1.39). Catalysed by homoserine kinase: HQ865_24030.
(5) O-Phospho-L-homoserine => L-Threonine. O-Phospho-L-homoserine + H2O <=> L-Threonine + Orthophosphate (R01466, EC 4.2.3.1). Catalysed by threonine synthase: HQ865_14915, thrC (HQ865_24025).

Pentose phosphate pathway, non-oxidative phase, fructose-6P => ribose-5P (module M00007, complete in this genome)
(1) D-Fructose 6-phosphate + D-Glyceraldehyde 3-phosphate <=> D-Erythrose 4-phosphate + D-Xylulose 5-phosphate (R01067, EC 2.2.1.1). Catalysed by transketolase: HQ865_03250, HQ865_03255, HQ865_03380, HQ865_03385, HQ865_03585, HQ865_03590, tkt (HQ865_14555).
(2) D-Erythrose 4-phosphate + D-Fructose 6-phosphate <=> Sedoheptulose 7-phosphate + D-Glyceraldehyde 3-phosphate. Sedoheptulose 7-phosphate + D-Glyceraldehyde 3-phosphate <=> D-Erythrose 4-phosphate + D-Fructose 6-phosphate (R08575, EC 2.2.1.2). Catalysed by transaldolase: fsa (HQ865_02770), tal (HQ865_14545).
(3) Sedoheptulose 7-phosphate + D-Glyceraldehyde 3-phosphate <=> D-Ribose 5-phosphate + D-Xylulose 5-phosphate (R01641, EC 2.2.1.1). Catalysed by transketolase: HQ865_03250, HQ865_03255, HQ865_03380, HQ865_03385, HQ865_03585, HQ865_03590, tkt.
(4) D-Xylulose 5-phosphate <=> D-Ribulose 5-phosphate. D-Ribulose 5-phosphate <=> D-Xylulose 5-phosphate (R01529, EC 5.1.3.1). Catalysed by ribulose-phosphate 3-epimerase: HQ865_05550.
(5) D-Ribulose 5-phosphate <=> D-Ribose 5-phosphate. D-Ribose 5-phosphate <=> D-Ribulose 5-phosphate (R01056, EC 5.3.1.6). Catalysed by ribose 5-phosphate isomerase A: rpiA (HQ865_14550); ribose 5-phosphate isomerase B: rpiB (HQ865_23880).

Citrate cycle, first carbon oxidation, oxaloacetate => 2-oxoglutarate (module M00010, complete in this genome)
(1) Oxaloacetate + Acetyl-CoA => Citrate. Citrate + CoA <=> Acetyl-CoA + H2O + Oxaloacetate (R00351, EC 2.3.3.1). Catalysed by citrate synthase: HQ865_16105.
(2) Citrate => Isocitrate. Citrate <=> cis-Aconitate + H2O (R01325, EC 4.2.1.3). Catalysed by aconitate hydratase: HQ865_15020. Then: Isocitrate <=> cis-Aconitate + H2O (R01900, EC 4.2.1.3). Catalysed by aconitate hydratase: HQ865_15020. Alternatively: Citrate <=> Isocitrate (R01324, EC 4.2.1.3). Catalysed by aconitate hydratase: HQ865_15020.
(3) Isocitrate => 2-Oxoglutarate. Isocitrate + NADP+ <=> Oxalosuccinate + NADPH + H+ (R01899, EC 1.1.1.42). Catalysed by isocitrate dehydrogenase: HQ865_06940, HQ865_10670. Then: Oxalosuccinate <=> 2-Oxoglutarate + CO2 (R00268, EC 1.1.1.42). Catalysed by isocitrate dehydrogenase: HQ865_06940, HQ865_10670. Alternatively: Isocitrate + NADP+ <=> 2-Oxoglutarate + CO2 + NADPH + H+ (R00267, EC 1.1.1.42). Catalysed by isocitrate dehydrogenase: HQ865_06940, HQ865_10670.

Proline biosynthesis, glutamate => proline (module M00015, complete in this genome)
(1) L-Glutamate => L-Glutamyl 5-phosphate. ATP + L-Glutamate <=> ADP + L-Glutamyl 5-phosphate (R00239, EC 2.7.2.11). Catalysed by glutamate 5-kinase: proB (HQ865_23170).
(2) L-Glutamyl 5-phosphate => L-Glutamate 5-semialdehyde. L-Glutamate 5-semialdehyde + Orthophosphate + NADP+ <=> L-Glutamyl 5-phosphate + NADPH + H+ (R03313, EC 1.2.1.41). Catalysed by glutamate-5-semialdehyde dehydrogenase: HQ865_23175.
(3) L-Glutamate 5-semialdehyde => (S)-1-Pyrroline-5-carboxylate. L-Glutamate 5-semialdehyde <=> (S)-1-Pyrroline-5-carboxylate + H2O (R03314). Non-enzymatic.
(4) (S)-1-Pyrroline-5-carboxylate => L-Proline. L-Proline + NADP+ <=> (S)-1-Pyrroline-5-carboxylate + NADPH + H+ (R01251, EC 1.5.1.2). Catalysed by pyrroline-5-carboxylate reductase: proC (HQ865_10320).

Cysteine biosynthesis, homocysteine + serine => cysteine (module M00338, complete in this genome)
(1) L-Serine + L-Homocysteine => L-Cystathionine. L-Serine + L-Homocysteine <=> L-Cystathionine + H2O (R01290, EC 4.2.1.22). Catalysed by cystathionine beta-synthase: HQ865_07835.
(2) L-Cystathionine => L-Cysteine. L-Cystathionine + H2O <=> L-Cysteine + Ammonia + 2-Oxobutanoate (R01001, EC 4.4.1.1). Catalysed by cystathionine gamma-lyase: HQ865_05875.

Lysine biosynthesis, succinyl-DAP pathway, aspartate => lysine (module M00016, partly present)
(1) L-Aspartate => 4-Phospho-L-aspartate. Reaction R00480 (HQ865_07980, HQ865_10325, thrA), as in step 1 of module M00018.
(2) 4-Phospho-L-aspartate => L-Aspartate 4-semialdehyde. Reaction R02291 (HQ865_19880), as in step 2 of module M00018.
(3) L-Aspartate 4-semialdehyde => (2S,4S)-4-Hydroxy-2,3,4,5-tetrahydrodipicolinate. L-Aspartate 4-semialdehyde + Pyruvate <=> (2S,4S)-4-Hydroxy-2,3,4,5-tetrahydrodipicolinate + H2O (R10147, EC 4.3.3.7). Catalysed by 4-hydroxy-tetrahydrodipicolinate synthase: HQ865_01625, HQ865_16095, HQ865_23650.
(4) (2S,4S)-4-Hydroxy-2,3,4,5-tetrahydrodipicolinate => 2,3,4,5-Tetrahydrodipicolinate. 2,3,4,5-Tetrahydrodipicolinate + NAD+ + H2O <=> (2S,4S)-4-Hydroxy-2,3,4,5-tetrahydrodipicolinate + NADH + H+ (R04198, EC 1.17.1.8). Catalysed by 4-hydroxy-tetrahydrodipicolinate reductase: dapB (HQ865_15735). Alternatively: 2,3,4,5-Tetrahydrodipicolinate + NADP+ + H2O <=> (2S,4S)-4-Hydroxy-2,3,4,5-tetrahydrodipicolinate + NADPH + H+ (R04199, EC 1.17.1.8). Catalysed by 4-hydroxy-tetrahydrodipicolinate reductase: dapB.
(5) 2,3,4,5-Tetrahydrodipicolinate => N-Succinyl-2-L-amino-6-oxoheptanedioate. Succinyl-CoA + 2,3,4,5-Tetrahydrodipicolinate + H2O <=> CoA + N-Succinyl-2-L-amino-6-oxoheptanedioate (R04365, EC 2.3.1.117). Catalysed by 2,3,4,5-tetrahydropyridine-2,6-dicarboxylate N-succinyltransferase: HQ865_17335.
(6) N-Succinyl-2-L-amino-6-oxoheptanedioate => N-Succinyl-LL-2,6-diaminoheptanedioate. N-Succinyl-LL-2,6-diaminoheptanedioate + 2-Oxoglutarate <=> N-Succinyl-2-L-amino-6-oxoheptanedioate + L-Glutamate (R04475, EC 2.6.1.17). Catalysed by acetylornithine/N-succinyldiaminopimelate aminotransferase: HQ865_02670.
(7) N-Succinyl-LL-2,6-diaminoheptanedioate => LL-2,6-Diaminoheptanedioate. Reaction R02734. No gene is listed for this step.
(8) LL-2,6-Diaminoheptanedioate <=> meso-2,6-Diaminoheptanedioate (R02735, EC 5.1.1.7). Catalysed by diaminopimelate epimerase: HQ865_22220.
(9) meso-2,6-Diaminoheptanedioate => L-Lysine. meso-2,6-Diaminoheptanedioate <=> L-Lysine + CO2 (R00451, EC 4.1.1.20). Catalysed by diaminopimelate decarboxylase: HQ865_08460, lysA (HQ865_08720).

Methionine biosynthesis, aspartate => homoserine => methionine (module M00017, partly present)
(1) L-Aspartate => 4-Phospho-L-aspartate. Reaction R00480 (HQ865_07980, HQ865_10325, thrA), as in step 1 of module M00018.
(2) 4-Phospho-L-aspartate => L-Aspartate 4-semialdehyde. Reaction R02291 (HQ865_19880), as in step 2 of module M00018.
(3) L-Aspartate 4-semialdehyde => L-Homoserine. Reaction R01773 (HQ865_09390, thrA), as in step 3 of module M00018. Alternatively: Reaction R01775 (HQ865_09390, thrA), as in step 3 of module M00018.
(4) L-Homoserine => O-Succinyl-L-homoserine. Succinyl-CoA + L-Homoserine <=> CoA + O-Succinyl-L-homoserine (R01777, EC 2.3.1.46). Catalysed by homoserine O-acetyltransferase/O-succinyltransferase: metX (HQ865_09385).
(5) O-Succinyl-L-homoserine => L-Cystathionine. O-Succinyl-L-homoserine + L-Cysteine <=> L-Cystathionine + Succinate (R03260, EC 2.5.1.48). Catalysed by cystathionine gamma-synthase: HQ865_09380.
(6) From the product of step 3: L-Homoserine => O-Phospho-L-homoserine. Reaction R01771 (HQ865_24030), as in step 4 of module M00018.
(7) O-Phospho-L-homoserine => L-Cystathionine. Reaction R13363. No gene is listed for this step.
(8) L-Cystathionine => L-Homocysteine. Reaction R01286. No gene is listed for this step.
(9) L-Homocysteine => L-Methionine. 5-Methyltetrahydrofolate + L-Homocysteine <=> Tetrahydrofolate + L-Methionine (R00946, EC 2.1.1.13). Catalysed by 5-methyltetrahydrofolate--homocysteine methyltransferase: metH (HQ865_20005). Alternatively: 5-Methyltetrahydropteroyltri-L-glutamate + L-Homocysteine <=> Tetrahydropteroyltri-L-glutamate + L-Methionine (R04405, EC 2.1.1.14). Catalysed by 5-methyltetrahydropteroyltriglutamate--homocysteine methyltransferase: metE (HQ865_16890).

Arginine biosynthesis, glutamate => acetylcitrulline => arginine (module M00845, partly present)
(1) L-Glutamate => N-Acetyl-L-glutamate. Reaction R00259. No gene is listed for this step.
(2) N-Acetyl-L-glutamate => N-Acetyl-L-glutamate 5-phosphate. ATP + N-Acetyl-L-glutamate <=> ADP + N-Acetyl-L-glutamate 5-phosphate (R02649, EC 2.7.2.8). Catalysed by acetylglutamate kinase: argB (HQ865_10315).
(3) N-Acetyl-L-glutamate 5-phosphate => N-Acetyl-L-glutamate 5-semialdehyde. N-Acetyl-L-glutamate 5-semialdehyde + Orthophosphate + NADP+ <=> N-Acetyl-L-glutamate 5-phosphate + NADPH + H+ (R03443, EC 1.2.1.38). Catalysed by N-acetyl-gamma-glutamyl-phosphate reductase: HQ865_02680.
(4) N-Acetyl-L-glutamate 5-semialdehyde => N-Acetylornithine. N-Acetylornithine + 2-Oxoglutarate <=> N-Acetyl-L-glutamate 5-semialdehyde + L-Glutamate (R02283, EC 2.6.1.11). Catalysed by acetylornithine/N-succinyldiaminopimelate aminotransferase: HQ865_02670.
(5) N-Acetylornithine + Carbamoyl phosphate => N-Acetyl-L-citrulline. Reaction R07245. No gene is listed for this step.
(6) N-Acetyl-L-citrulline => L-Citrulline. N-Acetyl-L-citrulline + H2O <=> Acetate + L-Citrulline (R09107, EC 3.5.1.16). Catalysed by acetylornithine deacetylase: HQ865_02315.
(7) L-Citrulline + L-Aspartate => N-(L-Arginino)succinate. ATP + L-Citrulline + L-Aspartate <=> AMP + Diphosphate + N-(L-Arginino)succinate (R01954, EC 6.3.4.5). Catalysed by argininosuccinate synthase: argG (HQ865_02690).
(8) N-(L-Arginino)succinate => L-Arginine + Fumarate. N-(L-Arginino)succinate <=> Fumarate + L-Arginine (R01086, EC 4.3.2.1). Catalysed by argininosuccinate lyase: argH (HQ865_06565).

Shikimate pathway, phosphoenolpyruvate + erythrose-4P => chorismate (module M00022, partly present)
(1) Phosphoenolpyruvate + D-Erythrose 4-phosphate => 2-Dehydro-3-deoxy-D-arabino-heptonate 7-phosphate. Reaction R01826. No gene is listed for this step.
(2) 2-Dehydro-3-deoxy-D-arabino-heptonate 7-phosphate => 3-Dehydroquinate. 2-Dehydro-3-deoxy-D-arabino-heptonate 7-phosphate <=> 3-Dehydroquinate + Orthophosphate (R03083, EC 4.2.3.4). Catalysed by 3-dehydroquinate synthase: aroB (HQ865_03310), HQ865_17530.
(3) 3-Dehydroquinate => 3-Dehydroshikimate. 3-Dehydroquinate <=> 3-Dehydroshikimate + H2O (R03084, EC 4.2.1.10). Catalysed by 3-dehydroquinate dehydratase II: aroQ (HQ865_08615).
(4) 3-Dehydroshikimate => Shikimate. Reaction R02413. No gene is listed for this step.
(5) Shikimate => Shikimate 3-phosphate. ATP + Shikimate <=> ADP + Shikimate 3-phosphate (R02412, EC 2.7.1.71). Catalysed by shikimate kinase: HQ865_18930.
(6) Shikimate 3-phosphate => 5-O-(1-Carboxyvinyl)-3-phosphoshikimate. Phosphoenolpyruvate + Shikimate 3-phosphate <=> Orthophosphate + 5-O-(1-Carboxyvinyl)-3-phosphoshikimate (R03460, EC 2.5.1.19). Catalysed by 3-phosphoshikimate 1-carboxyvinyltransferase: aroA (HQ865_07845).
(7) 5-O-(1-Carboxyvinyl)-3-phosphoshikimate => Chorismate. 5-O-(1-Carboxyvinyl)-3-phosphoshikimate <=> Chorismate + Orthophosphate (R01714, EC 4.2.3.5). Catalysed by chorismate synthase: aroC (HQ865_07840).

Phenylalanine biosynthesis, chorismate => phenylpyruvate => phenylalanine (module M00024, partly present)
(1) Chorismate <=> Prephenate (R01715, EC 5.4.99.5). Catalysed by chorismate mutase: HQ865_07850.
(2) Prephenate => Phenylpyruvate. Prephenate <=> Phenylpyruvate + H2O + CO2 (R01373, EC 4.2.1.51). Catalysed by prephenate dehydratase: HQ865_07855.
(3) Phenylpyruvate => L-Phenylalanine. L-Phenylalanine + 2-Oxoglutarate <=> Phenylpyruvate + L-Glutamate (R00694, EC 2.6.1.1, 2.6.1.9). Catalysed by aspartate aminotransferase: HQ865_04740, HQ865_10770, HQ865_16410; histidinol-phosphate aminotransferase: hisC, HQ865_09580.

Tyrosine biosynthesis, chorismate => HPP => tyrosine (module M00025, partly present)
(1) Chorismate => Prephenate. Reaction R01715 (HQ865_07850), as in step 1 of module M00024.
(2) Prephenate => 3-(4-Hydroxyphenyl)pyruvate. Prephenate + NADP+ <=> 3-(4-Hydroxyphenyl)pyruvate + CO2 + NADPH + H+ (R01730, EC 1.3.1.13). Catalysed by prephenate dehydrogenase (NADP+): HQ865_17910.
(3) 3-(4-Hydroxyphenyl)pyruvate => L-Tyrosine. L-Tyrosine + 2-Oxoglutarate <=> 3-(4-Hydroxyphenyl)pyruvate + L-Glutamate (R00734, EC 2.6.1.1, 2.6.1.9). Catalysed by aspartate aminotransferase: HQ865_04740, HQ865_10770, HQ865_16410; histidinol-phosphate aminotransferase: hisC, HQ865_09580.

Isoleucine biosynthesis, pyruvate => 2-oxobutanoate (module M00535, partly present)
(1) Pyruvate => (R)-2-Methylmalate. Reaction R07399. No gene is listed for this step.
(2) (R)-2-Methylmalate => 2-Methylmaleate. (R)-2-Methylmalate <=> 2-Methylmaleate + H2O (R03896, EC 4.2.1.35). Catalysed by 3-isopropylmalate/(R)-2-methylmalate dehydratase large subunit: leuC (HQ865_05170); 3-isopropylmalate/(R)-2-methylmalate dehydratase small subunit: leuD (HQ865_05160).
(3) 2-Methylmaleate => D-erythro-3-Methylmalate. 2-Methylmaleate + H2O <=> D-erythro-3-Methylmalate (R03898, EC 4.2.1.35). Catalysed by 3-isopropylmalate/(R)-2-methylmalate dehydratase large subunit: leuC; 3-isopropylmalate/(R)-2-methylmalate dehydratase small subunit: leuD.
(4) D-erythro-3-Methylmalate => 2-Oxobutanoate. 2-Oxobutanoate + CO2 + NADH + H+ <=> D-erythro-3-Methylmalate + NAD+ (R00994, EC 1.1.1.85). Catalysed by 3-isopropylmalate dehydrogenase: leuB (HQ865_05155).

Serine biosynthesis, glycerate-3P => serine (module M00020, partly present)
(1) 3-Phospho-D-glycerate <=> 3-Phosphonooxypyruvate. 3-Phospho-D-glycerate + NAD+ <=> 3-Phosphonooxypyruvate + NADH + H+ (R01513, EC 1.1.1.95). Catalysed by D-3-phosphoglycerate dehydrogenase / 2-oxoglutarate reductase: HQ865_09970, HQ865_16330, HQ865_17460, HQ865_22250.
(2) 3-Phosphonooxypyruvate <=> O-Phospho-L-serine. O-Phospho-L-serine + 2-Oxoglutarate <=> 3-Phosphonooxypyruvate + L-Glutamate (R04173, EC 2.6.1.52). Catalysed by phosphoserine aminotransferase: serC (HQ865_09975).
(3) O-Phospho-L-serine => L-Serine. Reaction R00582. No gene is listed for this step.

Formaldehyde assimilation, ribulose monophosphate pathway (module M00345, partly present)
(1) D-Ribulose 5-phosphate + Formaldehyde <=> D-arabino-Hex-3-ulose 6-phosphate. Reaction R05338. No gene is listed for this step.
(2) D-arabino-Hex-3-ulose 6-phosphate <=> D-Fructose 6-phosphate. Reaction R05339. No gene is listed for this step.
(3) D-Fructose 6-phosphate <=> D-Fructose 1,6-bisphosphate. ATP + D-Fructose 6-phosphate <=> ADP + D-Fructose 1,6-bisphosphate (R00756, EC 2.7.1.11). Catalysed by 6-phosphofructokinase 1: pfkA (HQ865_11580), pfkA (HQ865_24545).
(4) D-Fructose 1,6-bisphosphate <=> D-Glyceraldehyde 3-phosphate. D-Fructose 1,6-bisphosphate <=> Glycerone phosphate + D-Glyceraldehyde 3-phosphate (R01068, EC 4.1.2.13). Catalysed by fructose-bisphosphate aldolase, class II: fbaA (HQ865_12565).

Further reactions
  L-Threonine => 2-Oxobutanoate. L-Threonine <=> 2-Oxobutanoate + Ammonia (R00996, EC 4.3.1.19). Catalysed by threonine dehydratase: ilvA (HQ865_05140).
  L-Methionine => S-Adenosyl-L-methionine. Orthophosphate + Diphosphate + S-Adenosyl-L-methionine <=> ATP + L-Methionine + H2O (R00177, EC 2.5.1.6). Catalysed by S-adenosylmethionine synthetase: HQ865_02050.
  N-Acetylornithine => L-Ornithine. N-Acetylornithine + H2O <=> Acetate + L-Ornithine (R00669, EC 3.5.1.16). Catalysed by acetylornithine deacetylase: HQ865_02315.
  L-Arogenate => L-Phenylalanine. L-Arogenate <=> L-Phenylalanine + H2O + CO2 (R00691, EC 4.2.1.51). Catalysed by prephenate dehydratase: HQ865_07855.
  O-Acetyl-L-serine + Hydrogen sulfide => L-Cysteine. O-Acetyl-L-serine + Hydrogen sulfide <=> L-Cysteine + Acetate (R00897, EC 2.5.1.47). Catalysed by cysteine synthase: HQ865_24865.
  D-Ribose 5-phosphate => 5-Phospho-alpha-D-ribose 1-diphosphate. ATP + D-Ribose 5-phosphate <=> AMP + 5-Phospho-alpha-D-ribose 1-diphosphate (R01049, EC 2.7.6.1). Catalysed by ribose-phosphate pyrophosphokinase: HQ865_08880, HQ865_17955.
  3-Methyl-2-oxobutanoic acid => alpha-Isopropylmalate. alpha-Isopropylmalate + CoA <=> Acetyl-CoA + 3-Methyl-2-oxobutanoic acid + H2O (R01213, EC 2.3.3.13). Catalysed by 2-isopropylmalate synthase: HQ865_05145.
  alpha-Isopropylmalate => (2R,3S)-3-Isopropylmalate. (2R,3S)-3-Isopropylmalate <=> alpha-Isopropylmalate (R10170, EC 4.2.1.33). Catalysed by 3-isopropylmalate/(R)-2-methylmalate dehydratase large subunit: leuC; 3-isopropylmalate/(R)-2-methylmalate dehydratase small subunit: leuD.
  (2R,3S)-3-Isopropylmalate => 4-Methyl-2-oxopentanoate. (2R,3S)-3-Isopropylmalate + NAD+ <=> 4-Methyl-2-oxopentanoate + CO2 + NADH + H+ (R10052, EC 1.1.1.85). Catalysed by 3-isopropylmalate dehydrogenase: leuB.
  L-Aspartate <=> Oxaloacetate. L-Aspartate + 2-Oxoglutarate <=> Oxaloacetate + L-Glutamate (R00355, EC 2.6.1.1). Catalysed by aspartate aminotransferase: HQ865_04740, HQ865_10770, HQ865_16410.
  L-Aspartate => L-Asparagine. ATP + L-Aspartate + L-Glutamine + H2O <=> AMP + Diphosphate + L-Asparagine + L-Glutamate (R00578, EC 6.3.5.4). Catalysed by asparagine synthase (glutamine-hydrolysing): asnB (HQ865_11895).
  L-Glutamate => L-Glutamine. ATP + L-Glutamate + Ammonia <=> ADP + Orthophosphate + L-Glutamine (R00253, EC 6.3.1.2). Catalysed by glutamine synthetase: HQ865_07355, HQ865_07375, HQ865_10735.
  L-Glutamine => L-Glutamate. 2 L-Glutamate + NADP+ <=> L-Glutamine + 2-Oxoglutarate + NADPH + H+ (R00114, EC 1.4.1.13). Catalysed by glutamate synthase (NADPH) large chain: gltB (HQ865_07760); glutamate synthase (NADPH) small chain: HQ865_07765.
  L-Threonine <=> Glycine. L-Threonine <=> Glycine + Acetaldehyde (R00751, EC 4.1.2.48). Catalysed by threonine aldolase: HQ865_10630.
  Glycine <=> L-Serine. 5,10-Methylenetetrahydrofolate + Glycine + H2O <=> Tetrahydrofolate + L-Serine (R00945, EC 2.1.2.1). Catalysed by glycine hydroxymethyltransferase: HQ865_00300.
  L-Serine => Pyruvate. L-Serine <=> Pyruvate + Ammonia (R00220, EC 4.3.1.17, 4.3.1.19). Catalysed by L-serine dehydratase: HQ865_00430; threonine dehydratase: ilvA.
  (S)-1-Pyrroline-5-carboxylate => L-Proline. L-Proline + NAD+ <=> (S)-1-Pyrroline-5-carboxylate + NADH + H+ (R01248, EC 1.5.1.2). Catalysed by pyrroline-5-carboxylate reductase: proC.
  O-Phospho-L-serine => L-Cysteine. O-Phospho-L-serine + Hydrogen sulfide <=> L-Cysteine + Orthophosphate (R07274, EC 2.5.1.47). Catalysed by cysteine synthase: HQ865_24865.
  L-Phenylalanine => L-Tyrosine. Tetrahydrobiopterin + L-Phenylalanine + Oxygen <=> Dihydrobiopterin + L-Tyrosine + H2O (R01795, EC 1.14.16.1). Catalysed by phenylalanine-4-hydroxylase: HQ865_16385.
  L-Histidinol => L-Histidine. L-Histidinol + 2 NAD+ + H2O <=> L-Histidine + 2 NADH + 2 H+ (R01158, EC 1.1.1.23). Catalysed by histidinol dehydrogenase: hisD.
  L-Leucine <=> 4-Methyl-2-oxopentanoate. L-Leucine + 2-Oxoglutarate <=> 4-Methyl-2-oxopentanoate + L-Glutamate (R01090, EC 2.6.1.42). Catalysed by branched-chain amino acid aminotransferase: HQ865_04990, HQ865_18300.

Modules complete in this genome
  Valine/isoleucine biosynthesis, pyruvate => valine / 2-oxobutanoate => isoleucine (M00019)
  Tryptophan biosynthesis, chorismate => tryptophan (M00023)
  Histidine biosynthesis, PRPP => histidine (M00026)
  Cysteine biosynthesis, homocysteine + serine => cysteine (M00338)
  Citrate cycle, first carbon oxidation, oxaloacetate => 2-oxoglutarate (M00010)
  Glycolysis, core module involving three-carbon compounds (M00002)
  PRPP biosynthesis, ribose-5P => PRPP (M00005)
  Pentose phosphate pathway, non-oxidative phase, fructose-6P => ribose-5P (M00007)
  Proline biosynthesis, glutamate => proline (M00015)
  Threonine biosynthesis, aspartate => homoserine => threonine (M00018)
  Isoleucine biosynthesis, threonine => 2-oxobutanoate => isoleucine (M00570)
  Leucine biosynthesis, 2-oxoisovalerate => 2-oxoisocaproate (M00432)
